SRR9206279.asm1 (Gibbons-Lab/2021_microbiome_course_data): Nucleotide Salvage Pathway
Organism: an organism or community that the file does not name
128 reactions and 65 genes.
The model file names no subsystems; reactions are grouped by the subsystem or pathway that their identifiers have in BiGG, VMH, KEGG or MetaCyc, so a group may be only a fragment of its pathway.

reaction | equation | compartment | EC | gene rule | PMID
23PDE2pp: 2',3'-cyclic-nucleotide phosphodiesterase (UMP) (periplasm) | 2',3'-Cyclic UMP + H2O => 3 UMP + H+ | periplasm | 3.1.4.16 | k141_14_3 | -
3NTD2pp: 3'-nucleotidase (UMP) (periplasm) | 3 UMP + H2O => Phosphate + Uridine | periplasm | 3.1.3.6 | k141_14_3 or k141_24_8 | -
23PDE4pp: 2',3'-cyclic-nucleotide phosphodiesterase (CMP) (periplasm) | 2',3'-Cyclic CMP + H2O => 3 CMP + H+ | periplasm | 3.1.4.16 | k141_14_3 | -
3NTD4pp: 3'-nucleotidase (CMP) (periplasm) | 3 CMP + H2O => Cytidine + Phosphate | periplasm | 3.1.3.6 | k141_14_3 or k141_24_8 | -
23PDE7pp: 2',3'-cyclic-nucleotide phosphodiesterase (AMP) (periplasm) | 2',3'-Cyclic AMP + H2O => 3 AMP + H+ | periplasm | 3.1.4.16 | k141_14_3 | -
3NTD7pp: 3'-nucleotidase (AMP) (periplasm) | 3 AMP + H2O => Adenosine + Phosphate | periplasm | 3.1.3.6 | k141_14_3 or k141_24_8 | -
23PDE9pp: 2',3'-cyclic-nucleotide phosphodiesterase (GMP) (periplasm) | 2',3'-Cyclic GMP + H2O => Guanosine 3 phosphate + H+ | periplasm | 3.1.4.16 | k141_14_3 | -
3NTD9pp: 3'-nucleotidase (GMP) (periplasm) | Guanosine 3 phosphate + H2O => Guanosine + Phosphate | periplasm | 3.1.3.6 | k141_14_3 or k141_24_8 | -
ADK1: Adenylate kinase | AMP + ATP <=> 2 ADP | cytosol | 2.7.4.3 | k141_31_102 | -
ADK3: Adentylate kinase (GTP) | AMP + GTP <=> ADP + GDP | cytosol | 2.7.4.10, 2.7.4.4 | k141_31_102 | -
ADNCYC: Adenylate cyclase | ATP => CAMP + Diphosphate | cytosol | 4.6.1.1 | - | -
PDE1: 3',5'-cyclic-nucleotide phosphodiesterase | CAMP + H2O => AMP + H+ | cytosol | 3.1.4.17, 3.1.4.53 | k141_42_607 | -
ADPRDP: ADPribose diphosphatase | ADPribose + H2O => AMP + 2 H+ + Alpha-D-Ribose 5-phosphate | cytosol | 3.6.1.13 | k141_17_151 | -
AMPN: AMP nucleosidase | AMP + H2O => Adenine + Alpha-D-Ribose 5-phosphate | cytosol | 3.2.2.4 | k141_7_21 | -
ADPT: Adenine phosphoribosyltransferase | Adenine + 5-Phospho-alpha-D-ribose 1-diphosphate => AMP + Diphosphate | cytosol | 2.4.2.7, 2.4.2.8 | k141_31_103 or k141_37_129 or k141_3_11 or k141_42_252 | -
PUNP1: Purine-nucleoside phosphorylase (Adenosine) | Adenosine + Phosphate <=> Adenine + Alpha-D-Ribose 1-phosphate | cytosol | 2.4.2.1 | k141_31_21 or k141_34_4 | -
PUNP2: Purine-nucleoside phosphorylase (Deoxyadenosine) | Deoxyadenosine + Phosphate <=> 2-Deoxy-D-ribose 1-phosphate + Adenine | cytosol | 2.4.2.1 | k141_31_21 or k141_34_4 | -
DURIPP: Deoxyuridine phosphorylase | Deoxyuridine + Phosphate <=> 2-Deoxy-D-ribose 1-phosphate + Uracil | cytosol | 2.4.2.1, 2.4.2.2, 2.4.2.3, 2.4.2.4 | k141_31_21 or k141_34_4 | -
PUNP4: Purine-nucleoside phosphorylase (Deoxyguanosine) | Deoxyguanosine + Phosphate <=> 2-Deoxy-D-ribose 1-phosphate + Guanine | cytosol | 2.4.2.1, 2.4.2.4 | k141_31_21 or k141_34_4 | -
PUNP6: Purine-nucleoside phosphorylase (Deoxyinosine) | Deoxyinosine + Phosphate <=> 2-Deoxy-D-ribose 1-phosphate + Hypoxanthine | cytosol | 2.4.2.1, 2.4.2.4 | k141_31_21 or k141_34_4 | -
TMDPP: Thymidine phosphorylase | Phosphate + Thymidine <=> 2-Deoxy-D-ribose 1-phosphate + Thymine | cytosol | 2.4.2.2, 2.4.2.4 | k141_34_4 | -
HXPRT: Hypoxanthine phosphoribosyltransferase (Hypoxanthine) | Hypoxanthine + 5-Phospho-alpha-D-ribose 1-diphosphate => IMP + Diphosphate | cytosol | 2.4.2.8 | k141_31_103 | -
NTD11: 5'-nucleotidase (IMP) | H2O + IMP => Inosine + Phosphate | cytosol | 3.1.3.5, 3.1.3.99 | k141_14_3 or k141_42_289 or k141_42_482 | -
PUNP5: Purine-nucleoside phosphorylase (Inosine) | Inosine + Phosphate <=> Hypoxanthine + Alpha-D-Ribose 1-phosphate | cytosol | 2.4.2.1, 2.4.2.15 | k141_31_21 or k141_34_4 | -
PUNP3: Purine-nucleoside phosphorylase (Guanosine) | Guanosine + Phosphate <=> Guanine + Alpha-D-Ribose 1-phosphate | cytosol | 2.4.2.1, 2.4.2.15 | k141_31_21 or k141_34_4 | -
GUAD: Guanine deaminase | Guanine + H2O + H+ => Ammonium + Xanthine | cytosol | 3.5.4.3 | k141_11_12 or k141_37_74 | -
PUNP7: Purine-nucleoside phosphorylase (Xanthosine) | Phosphate + Xanthosine <=> Alpha-D-Ribose 1-phosphate + Xanthine | cytosol | 2.4.2.-, 2.4.2.1 | k141_34_4 | -
XPPT: Xanthine phosphoribosyltransferase | 5-Phospho-alpha-D-ribose 1-diphosphate + Xanthine => Diphosphate + Xanthosine 5'-phosphate | cytosol | 2.4.2.22, 2.4.2.8 | k141_31_103 or k141_37_129 | -
NTD10: 5'-nucleotidase (XMP) | H2O + Xanthosine 5'-phosphate => Phosphate + Xanthosine | cytosol | 3.1.3.5 | k141_14_3 or k141_17_65 or k141_42_289 or k141_42_482 | -
GUAPRT: Guanine phosphoribosyltransferase | Guanine + 5-Phospho-alpha-D-ribose 1-diphosphate => GMP + Diphosphate | cytosol | 2.4.2.22, 2.4.2.7, 2.4.2.8 | k141_31_103 or k141_3_11 or k141_42_252 | -
GK1: Guanylate kinase (GMP:ATP) | ATP + GMP <=> ADP + GDP | cytosol | 2.7.4.8 | k141_27_202 | -
NTD9: 5'-nucleotidase (GMP) | GMP + H2O => Guanosine + Phosphate | cytosol | 3.1.3.5 | k141_14_3 or k141_17_65 or k141_42_289 or k141_42_482 | -
DURADx: Dihydrouracil dehydrogenase (NAD) | 5,6-dihydrouracil + NAD+ <=> H+ + NADH + Uracil | cytosol | 1.3.1.1 | k141_20_98 | -
UPPRT: Uracil phosphoribosyltransferase | 5-Phospho-alpha-D-ribose 1-diphosphate + Uracil => Diphosphate + UMP | cytosol | 2.4.2.9 | k141_16_98 | -
NTD2: 5'-nucleotidase (UMP) | H2O + UMP => Phosphate + Uridine | cytosol | 3.1.3.5 | k141_14_3 or k141_17_65 or k141_42_289 or k141_42_482 | -
URIK1: Uridine kinase  ATPUridine | ATP + Uridine => ADP + H+ + UMP | cytosol | 2.7.1.213, 2.7.1.48 | k141_16_19 or k141_17_269 | -
UMPK: UMP kinase | ATP + UMP <=> ADP + UDP | cytosol | 2.7.4.14, 2.7.4.22, 2.7.4.4 | k141_20_100 or k141_27_165 or k141_42_413 or (k141_27_165 and k141_42_413) | -
URIK2: Uridine kinase (GTP:Uridine) | GTP + Uridine => GDP + H+ + UMP | cytosol | 2.7.1.48 | k141_16_19 or k141_17_269 | -
AP4AS: Ap4A synthetase | 2 ATP + H+ => P1,P4-Bis(5'-adenosyl) tetraphosphate + Diphosphate | cytosol | 2.7.7 | k141_27_104 or k141_5_114 | -
AP4AH: Ap4A hydrolase | P1,P4-Bis(5'-adenosyl) tetraphosphate + H2O => 2 ADP + 2 H+ | cytosol | 3.6.1.41 | - | -
ATPHs: ATP amine hydrolysis (spontaneous) | ATP + H2O + H+ => ITP + Ammonium | cytosol | 3.5.4.17, 3.5.4.18 | none (spontaneous) | -
ADK4: Adentylate kinase (ITP) | AMP + ITP <=> ADP + IDP | cytosol | - | k141_31_102 | -
NTP10: Nucleoside-triphosphatase (ITP) | H2O + ITP => H+ + IDP + Phosphate | cytosol | 3.6.1.5 | k141_42_405 | -
NTPP9: Nucleoside triphosphate pyrophosphorylase (itp) | H2O + ITP => H+ + IMP + Diphosphate | cytosol | 3.6.1.-, 3.6.1.8, 3.6.1.9 | k141_20_62 or k141_8_49 | -
CSND: Cytosine deaminase | Cytosine + H2O + H+ => Ammonium + Uracil | cytosol | 3.5.4.1 | k141_42_422 | -
CYTK1: Cytidylate kinase (CMP) | ATP + CMP <=> ADP + CDP | cytosol | 2.7.4.14, 2.7.4.25 | k141_20_100 or k141_27_165 | -
NDPK3: Nucleoside-diphosphate kinase (ATP:CDP) | ATP + CDP <=> ADP + CTP | cytosol | 2.7.4.6 | k141_1_9 or k141_31_102 | -
NTP5: Nucleoside-triphosphatase (CTP) | CTP + H2O => CDP + H+ + Phosphate | cytosol | 3.6.1.15, 3.6.1.5 | k141_42_405 | -
PYK4: Pyruvate kinase(4) | CDP + H+ + Phosphoenolpyruvate => CTP + Pyruvate | cytosol | 2.7.1.40 | k141_16_128 | -
NTPP4: Nucleoside triphosphate pyrophosphorylase (ctp) | CTP + H2O => CMP + H+ + Diphosphate | cytosol | 3.6.1.65, 3.6.1.8, 3.6.1.9 | k141_17_151 or k141_20_62 | -
RNTR3: Ribonucleoside triphosphate reductase  CTP | CTP + Reduced thioredoxin => DCTP + H2O + Oxidized thioredoxin | cytosol | 1.17.4.2 | k141_27_217 or k141_42_427 | -
DCTPD: DCTP deaminase | DCTP + H2O + H+ => DUTP + Ammonium | cytosol | 3.5.4.13 | k141_20_140 | -
DUTPDP: DUTP diphosphatase | DUTP + H2O => DUMP + H+ + Diphosphate | cytosol | 3.6.1.-, 3.6.1.23, 3.6.1.9 | k141_20_62 or k141_42_85 | -
NTD1: 5'-nucleotidase (dUMP) | DUMP + H2O => Deoxyuridine + Phosphate | cytosol | 3.1.3.5, 3.1.3.89 | k141_14_3 | -
DURIK1: Deoxyuridine kinase (ATP:Deoxyuridine) | ATP + Deoxyuridine => ADP + DUMP + H+ | cytosol | 2.7.1.145, 2.7.1.21 | k141_42_371 | -
TMDS: Thymidylate synthase | DUMP + 5,10-Methylenetetrahydrofolate => 7,8-Dihydrofolate + DTMP | cytosol | 2.1.1.45 | k141_27_177 | -
DTMPK: DTMP kinase | ATP + DTMP <=> ADP + DTDP | cytosol | 2.7.4.12, 2.7.4.13, 2.7.4.9 | - | -
NDPK4: Nucleoside-diphosphate kinase (ATP:dTDP) | ATP + DTDP <=> ADP + DTTP | cytosol | 2.7.4.6 | k141_1_9 or k141_31_102 | -
NTPP7: Nucleoside triphosphate pyrophosphorylase (dttp) | DTTP + H2O => DTMP + H+ + Diphosphate | cytosol | 3.6.1.19, 3.6.1.9 | k141_17_357 or k141_20_62 | -
NTD5: 5'-nucleotidase (dTMP) | DTMP + H2O => Phosphate + Thymidine | cytosol | 3.1.3.35, 3.1.3.5, 3.1.3.89 | k141_14_3 or k141_17_65 or k141_42_482 | -
TMDK1: Thymidine kinase (ATP:thymidine) | ATP + Thymidine => ADP + DTMP + H+ | cytosol | 2.7.1.145, 2.7.1.21 | k141_42_371 | -
URIDK2r: Uridylate kinase (dUMP) | ATP + DUMP <=> ADP + DUDP | cytosol | 2.7.4.13, 2.7.4.4, 2.7.4.9 | k141_27_165 or k141_42_413 | -
NDPK6: Nucleoside-diphosphate kinase (ATP:dUDP) | ATP + DUDP <=> ADP + DUTP | cytosol | 2.7.4.6 | k141_1_9 or k141_31_102 | -
NDPK7: Nucleoside-diphosphate kinase (ATP:dCDP) | ATP + DCDP <=> ADP + DCTP | cytosol | 2.7.4.6 | k141_1_9 or k141_31_102 | -
NTPP3: Nucleoside triphosphate pyrophosphorylase (dctp) | DCTP + H2O => DCMP + H+ + Diphosphate | cytosol | 3.6.1.12, 3.6.1.65, 3.6.1.9 | k141_17_151 or k141_20_62 | -
CYTK2: Cytidylate kinase (dCMP) | ATP + DCMP <=> ADP + DCDP | cytosol | 2.7.4.13, 2.7.4.14, 2.7.4.25 | k141_27_165 | -
NTD3: 5'-nucleotidase (dCMP) | DCMP + H2O => Deoxycytidine + Phosphate | cytosol | 3.1.3.5, 3.1.3.89 | k141_14_3 or k141_17_65 or k141_42_482 | -
DCYTD: Deoxycytidine deaminase | Deoxycytidine + H2O + H+ => Deoxyuridine + Ammonium | cytosol | 3.5.4.5 | k141_20_140 | -
RNTR3c: Ribonucleoside-triphosphate reductase (CTP) (flavodoxin) | CTP + Flavodoxin (reduced) - obsolete => DCTP + Flavodoxin (oxidized) - obsolete + H2O | cytosol | - | (k141_27_217 and k141_37_70) or (k141_27_217 and k141_5_62) or (k141_27_216 and k141_27_217 and k141_37_70) or (k141_27_216 and k141_27_217 and k141_5_62) | -
RNDR3: Ribonucleoside-diphosphate reductase (CDP) | CDP + Reduced thioredoxin => DCDP + H2O + Oxidized thioredoxin | cytosol | 1.17.4.1 | k141_27_86 or k141_42_427 or k141_5_37 or (k141_17_249 and k141_5_37) or (k141_42_427 and k141_5_37) or (k141_5_36 and k141_5_37) or (k141_5_37 and k141_5_58) | -
RNDR3b: Ribonucleoside-diphosphate reductase (CDP) (glutaredoxin) | CDP + Glutaredoxin (reduced) => DCDP + Glutaredoxin (oxidized) + H2O | cytosol | - | k141_5_37 | -
DGUNC: Diguanylate cyclase | 2 GTP => Cyclic diguanosine monophosphate + 2 Diphosphate | cytosol | - | k141_13_20 or k141_14_481 or k141_31_24 or k141_42_310 or k141_5_69 | -
GTPH1: GTP diphosphohydrolase | GTP + 2 H2O => GMP + 2 H+ + 2 Phosphate | cytosol | 3.6.1.5 | k141_42_477 | -
GTPHs: GTP amine hydrolysis (spontaneous) | GTP + H2O + H+ => Ammonium + XTP | cytosol | - | none (spontaneous) | -
NTPP11: Nucleoside triphosphate pyrophosphorylase (xtp) | H2O + XTP => H+ + Diphosphate + Xanthosine 5'-phosphate | cytosol | 3.6.1.-, 3.6.1.66 | k141_20_62 or k141_8_49 | -
GUACYC: Guanylate cyclase | GTP => 3',5'-Cyclic GMP + Diphosphate | cytosol | 4.6.1.1, 4.6.1.2 | k141_5_107 | -
PDE4: 3',5'-cyclic-nucleotide phosphodiesterase | 3',5'-Cyclic GMP + H2O => GMP + H+ | cytosol | 3.1.4.17, 3.1.4.35 | k141_42_607 | -
LDGUNPD: Linear diguanylate phosphodiesterase | 5-Phosphoguanylyl(3->5)guanosine + H2O => 2 GMP + H+ | cytosol | - | - | -
NDPK1: Nucleoside-diphosphate kinase (ATP:GDP) | ATP + GDP <=> ADP + GTP | cytosol | 2.7.4.6 | k141_1_9 or k141_31_102 | -
NDPK2: Nucleoside-diphosphate kinase (ATP:UDP) | ATP + UDP <=> ADP + UTP | cytosol | 2.7.4.6 | k141_1_9 or k141_31_102 | -
NTPP8: Nucleoside triphosphate pyrophosphorylase (utp) | H2O + UTP => H+ + Diphosphate + UMP | cytosol | 3.6.1.8, 3.6.1.9 | k141_17_357 or k141_20_62 | -
RNTR4: Ribonucleoside triphosphate reductase  UTP | Reduced thioredoxin + UTP => DUTP + H2O + Oxidized thioredoxin | cytosol | 1.17.4.2 | k141_27_217 or k141_42_427 | -
RNTR4c: Ribonucleoside-triphosphate reductase (UTP) (flavodoxin) | Flavodoxin (reduced) - obsolete + UTP => DUTP + Flavodoxin (oxidized) - obsolete + H2O | cytosol | - | (k141_27_217 and k141_37_70) or (k141_27_217 and k141_5_62) or (k141_27_216 and k141_27_217 and k141_37_70) or (k141_27_216 and k141_27_217 and k141_5_62) | -
NNATr: Nicotinate-nucleotide adenylyltransferase | ATP + H+ + Nicotinate D-ribonucleotide <=> Deamino-NAD+ + Diphosphate | cytosol | 2.7.7.1, 2.7.7.18 | k141_27_201 | -
NTD10pp: 5'-nucleotidase (XMP) | H2O + Xanthosine 5'-phosphate => Phosphate + Xanthosine | periplasm | 3.1.3.5 | k141_42_290 | -
NTD11pp: 5'-nucleotidase (IMP) | H2O + IMP => Inosine + Phosphate | periplasm | 3.1.3.5, 3.1.3.99 | k141_42_290 | -
NTD12pp: 5'-nucleotidase (dIMP) (periplasm) | DIMP C10H12N4O7P + H2O => Deoxyinosine + Phosphate | periplasm | - | k141_42_290 | -
NTD1pp: 5'-nucleotidase (dUMP) | DUMP + H2O => Deoxyuridine + Phosphate | periplasm | 3.1.3.5, 3.1.3.89 | k141_42_290 | -
NTD2pp: 5'-nucleotidase (UMP) | H2O + UMP => Phosphate + Uridine | periplasm | 3.1.3.5 | k141_24_8 or k141_42_290 | -
NTD3pp: 5'-nucleotidase (dCMP) | DCMP + H2O => Deoxycytidine + Phosphate | periplasm | 3.1.3.5, 3.1.3.89 | k141_42_290 | -
NTD4: 5'-nucleotidase (CMP) | CMP + H2O => Cytidine + Phosphate | cytosol | 3.1.3.5, 3.1.3.91 | k141_14_3 or k141_17_65 or k141_42_289 or k141_42_482 | -
CYTDK1: ATP:cytidine 5'-phosphotransferase | ATP + Cytidine => ADP + CMP + H+ | cytosol | 2.7.1.213, 2.7.1.48 | k141_16_19 or k141_17_269 | -
CYTDK2: Cytidine kinase (GTP) | Cytidine + GTP => CMP + GDP + H+ | cytosol | 2.7.1.213, 2.7.1.48 | k141_16_19 or k141_17_269 | -
NTD5pp: 5'-nucleotidase (dTMP) | DTMP + H2O => Phosphate + Thymidine | periplasm | 3.1.3.35, 3.1.3.5, 3.1.3.89 | k141_42_290 | -
NTD6pp: 5'-nucleotidase (dAMP) | DAMP + H2O => Deoxyadenosine + Phosphate | periplasm | 3.1.3.5, 3.1.3.89 | k141_42_290 | -
NTD7: 5'-nucleotidase (AMP) | AMP + H2O => Adenosine + Phosphate | cytosol | 3.1.3.5 | k141_14_3 or k141_17_65 or k141_42_289 or k141_42_482 | -
ADA: Adenosine deaminase | Adenosine + H2O + H+ => Inosine + Ammonium | cytosol | 3.5.4.4 | k141_42_422 | -
ADNK1: Adenosine kinase | Adenosine + ATP => ADP + AMP + H+ | cytosol | 2.7.1.20, 2.7.1.74 | k141_16_42 or k141_31_102 | -
NTD8pp: 5'-nucleotidase (dGMP) | DGMP + H2O => Deoxyguanosine + Phosphate | periplasm | 3.1.3.5, 3.1.3.89 | k141_42_290 | -
NTP3: Nucleoside-triphosphatase (GTP) | GTP + H2O => GDP + H+ + Phosphate | cytosol | 3.6.1.15, 3.6.1.5, 3.6.5.1, 3.6.5.2, 3.6.5.3, 3.6.5.4, 3.6.5.5, 3.6.5.6 | k141_11_51 or k141_42_27 or k141_42_387 or k141_42_405 or k141_42_503 or (k141_11_51 and k141_11_66 and k141_27_67 and k141_8_49) | -
NTPP2: Nucleoside triphosphate pyrophosphorylase (gtp) | GTP + H2O => GMP + H+ + Diphosphate | cytosol | 3.6.1.-, 3.6.1.8, 3.6.1.9 | k141_17_151 or k141_20_62 or (k141_5_36 and k141_5_37) | -
NTPP6: Nucleoside triphosphate pyrophosphorylase (atp) | ATP + H2O => AMP + H+ + Diphosphate | cytosol | 3.6.1.8, 3.6.1.9 | k141_20_62 | -
NTPTP2: Nucleoside triphosphate tripolyhydrolase | GTP + H2O => Guanosine + Inorganic triphosphate | cytosol | - | k141_42_84 | -
PYK2: Pyruvate kinase(2) | H+ + Phosphoenolpyruvate + UDP => Pyruvate + UTP | cytosol | 2.7.1.40 | k141_16_128 | -
PYK3: Pyruvate kinase(3) | GDP + H+ + Phosphoenolpyruvate => GTP + Pyruvate | cytosol | 2.7.1.40 | k141_16_128 | -
RNDR1: Ribonucleoside-diphosphate reductase (ADP) | ADP + Reduced thioredoxin => DADP + H2O + Oxidized thioredoxin | cytosol | 1.17.4.1 | k141_27_86 or k141_42_427 or k141_5_37 or (k141_17_249 and k141_5_37) or (k141_42_427 and k141_5_37) or (k141_5_36 and k141_5_37) or (k141_5_37 and k141_5_58) | -
DADK: Deoxyadenylate kinase | ATP + DAMP <=> ADP + DADP | cytosol | 2.7.4.11, 2.7.4.13, 2.7.4.3 | k141_31_102 | -
NDPK8: Nucleoside-diphosphate kinase (ATP:dADP) | ATP + DADP <=> ADP + DATP | cytosol | 2.7.4.6 | k141_1_9 or k141_31_102 | -
DATPHs: DATP amine hydrolysis (spontaneous) | DATP + H2O + H+ => DITP(4-) + Ammonium | cytosol | - | none (spontaneous) | -
NTPP10: Nucleoside triphosphate pyrophosphorylase (ditp) | DITP(4-) + H2O => DIMP C10H12N4O7P + H+ + Diphosphate | cytosol | 3.6.1.-, 3.6.1.66 | k141_20_62 or k141_8_49 | -
NTD12: 5'-nucleotidase (dIMP) | DIMP C10H12N4O7P + H2O => Deoxyinosine + Phosphate | cytosol | - | - | -
NTPP5: Nucleoside triphosphate pyrophosphorylase (datp) | DATP + H2O => DAMP + H+ + Diphosphate | cytosol | 3.6.1.19, 3.6.1.9 | k141_20_62 | -
NTD6: 5'-nucleotidase (dAMP) | DAMP + H2O => Deoxyadenosine + Phosphate | cytosol | 3.1.3.5, 3.1.3.89 | k141_14_3 or k141_42_290 or k141_42_482 | -
DADA: Deoxyadenosine deaminase | Deoxyadenosine + H2O + H+ => Deoxyinosine + Ammonium | cytosol | 3.5.4.4 | k141_42_422 | -
RNDR1b: Ribonucleoside-diphosphate reductase (ADP) (glutaredoxin) | ADP + Glutaredoxin (reduced) => DADP + Glutaredoxin (oxidized) + H2O | cytosol | - | k141_5_37 | -
RNDR2: Ribonucleoside-diphosphate reductase (GDP) | GDP + Reduced thioredoxin => DGDP + H2O + Oxidized thioredoxin | cytosol | 1.17.4.1 | k141_27_86 or k141_42_427 or k141_5_37 or (k141_17_249 and k141_5_37) or (k141_42_427 and k141_5_37) or (k141_5_36 and k141_5_37) or (k141_5_37 and k141_5_58) | -
DGK1: Deoxyguanylate kinase (dGMP:ATP) | ATP + DGMP <=> ADP + DGDP | cytosol | 2.7.4.12, 2.7.4.13, 2.7.4.8 | k141_27_202 | -
NDPK5: Nucleoside-diphosphate kinase (ATP:dGDP) | ATP + DGDP <=> ADP + DGTP | cytosol | 2.7.4.6 | k141_1_9 or k141_31_102 | -
NTPP1: Nucleoside triphosphate pyrophosphorylase (dgtp) | DGTP + H2O => DGMP + H+ + Diphosphate | cytosol | 3.6.1.-, 3.6.1.19, 3.6.1.9 | k141_17_151 or k141_20_62 | -
NTD8: 5'-nucleotidase (dGMP) | DGMP + H2O => Deoxyguanosine + Phosphate | cytosol | 3.1.3.5, 3.1.3.89 | k141_14_3 or k141_17_65 or k141_42_482 | -
NTPTP1: Nucleoside triphosphate tripolyhydrolase | DGTP + H2O => Deoxyguanosine + Inorganic triphosphate | cytosol | 3.1.5.1 | k141_42_84 | -
RNDR2b: Ribonucleoside-diphosphate reductase (GDP) (glutaredoxin) | GDP + Glutaredoxin (reduced) => DGDP + Glutaredoxin (oxidized) + H2O | cytosol | - | k141_5_37 | -
RNDR4: Ribonucleoside-diphosphate reductase (UDP) | Reduced thioredoxin + UDP => DUDP + H2O + Oxidized thioredoxin | cytosol | 1.17.4.1 | k141_27_86 or k141_42_427 or k141_5_37 or (k141_17_249 and k141_5_37) or (k141_42_427 and k141_5_37) or (k141_5_36 and k141_5_37) or (k141_5_37 and k141_5_58) | -
RNDR4b: Ribonucleoside-diphosphate reductase (UDP) (glutaredoxin) | Glutaredoxin (reduced) + UDP => DUDP + Glutaredoxin (oxidized) + H2O | cytosol | - | k141_5_37 | -
RNTR1: Ribonucleoside triphosphate reductase  ATP | ATP + Reduced thioredoxin => DATP + H2O + Oxidized thioredoxin | cytosol | 1.17.4.2 | k141_27_217 or k141_42_427 | -
RNTR1c: Ribonucleoside-triphosphate reductase (ATP) (flavodoxin) | ATP + Flavodoxin (reduced) - obsolete => DATP + Flavodoxin (oxidized) - obsolete + H2O | cytosol | - | (k141_27_217 and k141_37_70) or (k141_27_217 and k141_5_62) or (k141_27_216 and k141_27_217 and k141_37_70) or (k141_27_216 and k141_27_217 and k141_5_62) | -
RNTR2: Ribonucleoside triphosphate reductase  GTP | GTP + Reduced thioredoxin => DGTP + H2O + Oxidized thioredoxin | cytosol | 1.17.4.2 | k141_27_217 or k141_42_427 | -
RNTR2c: Ribonucleoside-triphosphate reductase (GTP) (flavodoxin) | Flavodoxin (reduced) - obsolete + GTP => DGTP + Flavodoxin (oxidized) - obsolete + H2O | cytosol | - | (k141_27_217 and k141_37_70) or (k141_27_217 and k141_5_62) or (k141_27_216 and k141_27_217 and k141_37_70) or (k141_27_216 and k141_27_217 and k141_5_62) | -